Lysine biosynthesis in Clostridium sp. CAG:269
Subsystem of 1262788.0 (lanl/friendlyNets), a genome-scale metabolic model of Clostridium sp. CAG:269. It holds 4 reactions and 3 genes.
The model file names no subsystems; reactions are grouped by the subsystem or pathway that their identifiers have in BiGG, VMH, KEGG or MetaCyc, so a group may be only a fragment of its pathway.

1. UDP-N-acetylmuramoyl-L-alanyl-D-glutamate:(L)-meso-2,6-diaminoheptanedioate gamma-ligase (ADP-forming) (rxn02011_c0), EC 6.3.2.13
   meso-2,6-Diaminopimelate + UDP-N-acetylmuramoyl-L-alanyl-D-glutamate + ATP => ADP + Phosphate + H+ + UDP-N-acetylmuramoyl-L-alanyl-D-gamma-glutamyl-meso-2-6-diaminopimelate  (cytosol)
   Genes: CDE54041.1

2. UDP-N-acetylmuramoyl-L-alanyl-D-glutamyl-meso-2,6-diaminoheptanedioate:D-alanyl-D-alanine ligase(ADP-forming) (rxn03164_c0), EC 6.3.2.10, 6.3.2.15
   ATP + Ala-Ala + UDP-N-acetylmuramoyl-L-alanyl-D-gamma-glutamyl-meso-2-6-diaminopimelate => ADP + Phosphate + H+ + UDP-N-acetylmuramoyl-L-alanyl-D-glutamyl-6-carboxy-L-lysyl-D-alanyl- D-alanine  (cytosol)
   Genes: CDE55124.1

3. L-aspartate-4-semialdehyde hydro-lyase [adding pyruvate and cyclizing; (2S,4S)-4-hydroxy-2,3,4,5-tetrahydrodipicolinate-forming] (rxn40037_c0), EC 4.3.3.7
   Pyruvate + L-Aspartate4-semialdehyde <=> (2S,4S)-4-Hydroxy-2,3,4,5-tetrahydrodipicolinate + H2O + H+  (cytosol)
   Genes: CDE54132.1

4. rxn03012 (rxn03012_c0), EC 3.5.99.-
   L-2-Amino-6-oxopimelate => tetrahydrodipicolinate + H2O + H+  (cytosol)

Genes: CDE54041.1, CDE55124.1, CDE54132.1